Results_151015_negative_control_0.25_iMM904_NADcorrected_1127_FTHFLm_YPD_g_m_n_c (tlawrence3/Tasmanian-Devil): Pentose phosphate pathway
Organism: Saccharomyces cerevisiae S288C
12 reactions and 17 genes.
The model file names no subsystems; reactions are grouped by the subsystem or pathway that their identifiers have in BiGG, VMH, KEGG or MetaCyc, so a group may be only a fragment of its pathway.

- D Glucose 6 phosphate => 6 phospho D glucono 1 5 lactone in the cytosol. R_G6PDH2, encoded by ZWF1.
- 6 phospho D glucono 1 5 lactone => 6 Phospho D gluconate in the cytosol. 6-phosphogluconolactonase (EC 3.1.1.31), encoded by SOL1 or SOL3 or SOL4 or SOL2.
- 6 Phospho D gluconate => CO2 + D Ribulose 5 phosphate in the cytosol. Phosphogluconate dehydrogenase (EC 1.1.1.351, 1.1.1.44), encoded by GND2 or GND1.
- D Ribulose 5 phosphate <=> D Xylulose 5 phosphate in the cytosol. Ribulose 5-phosphate 3-epimerase (EC 5.1.3.1), encoded by RPE1.
- alpha D Ribose 5 phosphate + D Xylulose 5 phosphate <=> Glyceraldehyde 3 phosphate + Sedoheptulose 7 phosphate in the cytosol. Transketolase (EC 2.2.1.1), encoded by TKL2 or TKL1.
- Glyceraldehyde 3 phosphate + Sedoheptulose 7 phosphate <=> D Erythrose 4 phosphate + D Fructose 6 phosphate in the cytosol. Transaldolase (EC 2.2.1.2), encoded by TAL1 or NQM1.
- Sedoheptulose 1 7 bisphosphate <=> Dihydroxyacetone_phosphate + D Erythrose 4 phosphate in the cytosol. Sedoheptulose 1,7-bisphosphate D-glyceraldehyde-3-phosphate-lyase (EC 4.1.2, 4.1.2.13), encoded by FBA1.
- D Erythrose 4 phosphate + D Xylulose 5 phosphate <=> D Fructose 6 phosphate + Glyceraldehyde 3 phosphate in the cytosol. Transketolase (EC 2.2.1.1), encoded by TKL1 or TKL2.
- Sedoheptulose 7 phosphate => Sedoheptulose 1 7 bisphosphate in the cytosol. Phosphofructokinase (s7p) (EC 2.7.1, 2.7.1.11), encoded by PFK1 and PFK2.
- alpha D Ribose 5 phosphate <=> D Ribulose 5 phosphate in the cytosol. Ribose-5-phosphate isomerase (EC 5.3.1.6), encoded by RKI1.
- D Glucose 6 phosphate => 6 phospho D glucono 1 5 lactone in the endoplasmic reticulum. Glucose 6 phosphate dehydrogenase  endoplasmic reticulum (EC 1.1.1.363, 1.1.1.49), no gene assigned.
- D Glucose 6 phosphate <=> beta D glucose 6 phosphate in the cytosol. Glucose 6 phosphate isomerase (EC 5.1.3.15, 5.3.1.9), encoded by PGI1.

Genes: FBA1, ZWF1, PGI1, GND2, GND1, PFK1, PFK2, SOL1, SOL3, SOL4, SOL2, RPE1, RKI1, TAL1, NQM1, TKL2, TKL1